Aromatic Compounds Degradation, B Ketoadipate pathway in an organism or community that the file does not name
Subsystem of BbovisT2Bo (maureencarey/paradigm), a genome-scale metabolic model of an organism or community that the file does not name. It holds 3 reactions and 1 gene.
The model file names no subsystems; reactions are grouped by the subsystem or pathway that their identifiers have in BiGG, VMH, KEGG or MetaCyc, so a group may be only a fragment of its pathway.

1. 4-Coumarate:Coa Ligase (AMP-Forming), EC 6.2.1.12
   Trans 4 Hydroxycinnamate + ATP + CoA → AMP + P coumaroyl CoA + Diphosphate  (cytoplasm)
   Genes: BBOV_III010400-t26_1-p1

2. Feruloyl coenzyme A synthetase  AMP forming, EC 6.2.1.12
   3,4-Dihydroxy-trans-cinnamate + ATP + CoA → AMP + Caffeoyl-CoA + Diphosphate  (cytoplasm)
   Genes: BBOV_III010400-t26_1-p1

3. Feruloyl coenzyme A synthetase  AMP forming, EC 6.2.1.34, 6.2.1.12
   ATP + CoA + Ferulate → AMP + Feruloyl-CoA + Diphosphate  (cytoplasm)
   Genes: BBOV_III010400-t26_1-p1